# Pertussis - Burkholderia pseudomallei MSHR346
KEGG pathway bpr05133
Organism: Burkholderia pseudomallei MSHR346 (Prokaryotes > Bacteria > Betaproteobacteria > Burkholderia)
Genes are placed on KEGG's reference pathway by orthology. The organism may not use every step.
Class: Human Diseases > Infectious disease: bacterial

Pertussis, also known as whooping cough, is an acute respiratory infectious disease caused by a bacteria called Bordetella Pertussis. The characteristic symptoms are paroxysmal cough, inspiratory wheezing and post-tussive vomiting. Following the inhalation of respiratory secretions from an infected individual, bacteria enter the upper respiratory tract and adhere to epithelial cells. Several adhesion factors have been implicated: the filamentous hemagglutinin (FHA), fimbriae, and pertactin (Prn). Pertussis toxin (Ptx) and adenylate cyclase toxin (ACT) have been identified so far as major protein toxins of B. pertussis. PTX is a hexameric AB5-type exotoxin. Catalytic A subunit catalyzes the ADP-ribosylation of the Gi subunits of the heterotrimeric G protein, then inhibits multiple downstream pathways. ACT is able to penetrate the cytoplasmic membrane of host cells and becomes activated through the cleavage and the binding of calmodulin (CaM). Activated ACT converts ATP to cyclic AMP and subverts cellular signaling pathways.

Interactions and regulation (reference wiring, genes placed by orthology)
Key: -> activation, -| inhibition, => induced expression, =| repressed expression, --- binding, -+- dissociation, ..> indirect effect, -/- lost interaction, ... state change.
GBP346_A1936 [fimA] group (GBP346_A1936 [fimA], GBP346_A2160 [fimA], GBP346_B2790 [fimA], GBP346_B2793 [fimA]) is linked to Heparin (relation type not given)
GBP346_A1121 [fhaB]/GBP346_B1760 [fhaB]/GBP346_B2243 [fhaB] is linked to Glycolipid (relation type not given)

Genes
GBP346_A1936: fimbrial protein [K07345]
GBP346_A2160: fimbrial protein [K07345]
GBP346_B2790: fimbrial protein [K07345]
GBP346_B2793: major fimbrial subunit protein [K07345]
GBP346_A1060: fimbrial usher protein [K07347]
GBP346_A1663: fimbrial usher protein [K07347]
fimD (GBP346_A2158): fimbrial usher protein [K07347]
GBP346_B2792: fimbrial usher protein [K07347]
GBP346_A1615: outer membrane efflux protein [K12340]
GBP346_A3794: type I secretion outer membrane protein, TolC family [K12340]
GBP346_B1068: putative outer membrane protein TolC [K12340]
GBP346_A1121: cell surface protein [K15125]
GBP346_B1760: hemagglutinin, homlog [K15125]
GBP346_B2243: polymorphic membrane protein, filamentous hemagglutinin/adhesin [K15125]
